One subsystem of filtered-Reactions.tbl (DriesClose/Validation-PaRMMoSaHN), a genome-scale metabolic model of an organism or community that the file does not name: 32 reactions and 3 genes.

1. Butyryl-[acyl-carrier protein]:malonyl-CoA C-acyltransferase(decarboxylating, oxoacyl- and enoyl-reducing), EC 1.3.1.9
   H+ + NADH + But-2-enoyl-[acyl-carrier protein] => NAD + Butyryl-ACP  (cytosol)
   Genes: OCPOBL_12825

2. butyryl-[acyl-carrier protein]:malonyl-[acyl-carrier-protein] C-acyltransferase (decarboxylating), EC 2.3.1.179, 2.3.1.41
   H+ + Butyryl-ACP + Malonyl-acyl-carrierprotein- => CO2 + ACP + 3-Oxohexanoyl-[acp]  (cytosol)
   Genes: OCPOBL_03330 or OCPOBL_12785

3. Tetradecanoyl-[acyl-carrier protein]:malonyl-CoA C-acyltransferase(decarboxylating, oxoacyl- and enoyl-reducing), EC 1.3.1.9
   H+ + NADH + (2E)-Tetradecenoyl-[acp] => NAD + Myristoyl-ACP  (cytosol)
   Genes: OCPOBL_12825

4. Tetradecanoyl-[acyl-carrier protein]:malonyl-[acyl-carrier-protein] C-acyltransferase (decarboxylating), EC 2.3.1.179, 2.3.1.41
   H+ + Myristoyl-ACP + Malonyl-acyl-carrierprotein- => CO2 + ACP + 3-oxohexadecanoyl-acp  (cytosol)
   Genes: OCPOBL_03330 or OCPOBL_12785

5. Dodecanoyl-[acyl-carrier protein]:malonyl-CoA C-acyltransferase(decarboxylating, oxoacyl- and enoyl-reducing), EC 1.3.1.9
   H+ + NADH + (2E)-Dodecenoyl-[acp] => NAD + Dodecanoyl-ACP  (cytosol)
   Genes: OCPOBL_12825

6. dodecanoyl-[acyl-carrier-protein]:malonyl-[acyl-carrier-protein] C-acyltransferase (decarboxylating), EC 2.3.1.179, 2.3.1.41
   H+ + Dodecanoyl-ACP + Malonyl-acyl-carrierprotein- => CO2 + ACP + 3-oxotetradecanoyl-acp  (cytosol)
   Genes: OCPOBL_03330 or OCPOBL_12785

7. Octanoyl-[acyl-carrier protein]:malonyl-CoA C-acyltransferase(decarboxylating, oxoacyl- and enoyl-reducing), EC 1.3.1.9
   H+ + NADH + (2E)-Octenoyl-[acp] => NAD + Octanoyl-ACP  (cytosol)
   Genes: OCPOBL_12825

8. Octanoyl-[acyl-carrier protein]:malonyl-[acyl-carrier-protein] C-acyltransferase (decarboxylating), EC 2.3.1.179, 2.3.1.41
   H+ + Octanoyl-ACP + Malonyl-acyl-carrierprotein- => CO2 + 3-oxodecanoyl-acp + ACP  (cytosol)
   Genes: OCPOBL_03330 or OCPOBL_12785

9. Hexanoyl-[acyl-carrier protein]:malonyl-CoA C-acyltransferase(decarboxylating, oxoacyl- and enoyl-reducing), EC 1.3.1.9
   H+ + NADH + (2E)-Hexenoyl-[acp] => NAD + Hexanoyl-ACP  (cytosol)
   Genes: OCPOBL_12825

10. hexanoyl-[acyl-carrier protein]:malonyl-[acyl-carrier-protein] C-acyltransferase (decarboxylating), EC 2.3.1.179, 2.3.1.41
   H+ + Hexanoyl-ACP + Malonyl-acyl-carrierprotein- => CO2 + ACP + 3-oxooctanoyl-acp  (cytosol)
   Genes: OCPOBL_03330 or OCPOBL_12785

11. Decanoyl-[acyl-carrier protein]:malonyl-CoA C-acyltransferase(decarboxylating, oxoacyl- and enoyl-reducing), EC 1.3.1.9
   H+ + NADH + (2E)-Decenoyl-[acp] => NAD + Decanoyl-ACP  (cytosol)
   Genes: OCPOBL_12825

12. Decanoyl-[acyl-carrier protein]:malonyl-[acyl-carrier-protein] C-acyltransferase (decarboxylating), EC 2.3.1.179, 2.3.1.41
   H+ + Decanoyl-ACP + Malonyl-acyl-carrierprotein- => CO2 + ACP + 3-oxododecanoyl-acp  (cytosol)
   Genes: OCPOBL_03330 or OCPOBL_12785

13. Hexadecanoyl-[acyl-carrier protein]:malonyl-CoA C-acyltransferase(decarboxylating, oxoacyl- and enoyl-reducing), EC 1.3.1.9
   H+ + NADH + (2E)-Hexadecenoyl-[acp] => NAD + hexadecanoyl-acp  (cytosol)
   Genes: OCPOBL_12825

14. acyl-[acyl-carrier-protein]:NAD+ oxidoreductase, EC 1.3.1.9
   H+ + NADH + trans-2,3-Dehydroacyl-[acyl-carrier protein] => NAD + Acyl-[acyl-carrier protein]  (cytosol)
   Genes: OCPOBL_12825

15. rxn07579, EC 1.3.1.9
   H+ + NADH + (2E)-Octadecenoyl-[acp] => NAD + Stearoyl-[acyl-carrier protein]  (cytosol)
   Genes: OCPOBL_12825

16. 3-oxoacyl-[acyl-carrier-protein] synthase (n-C12:1), EC 2.3.1.179, 2.3.1.41
   H+ + Malonyl-acyl-carrierprotein- + cis-dec-3-enoyl-[acyl-carrier protein] => CO2 + ACP + 3-oxo-cis-dodec-5-enoyl-[acyl-carrier protein]  (cytosol)
   Genes: OCPOBL_03330

17. enoyl-[acyl-carrier-protein] reductase (NADH) (n-C12:1), EC 1.3.1.9
   H+ + NADH + trans-3-cis-5-dodecenoyl-[acyl-carrier protein] <=> NAD + cis-dodec-5-enoyl-[acyl-carrier protein]  (cytosol)
   Genes: OCPOBL_12825

18. 3-oxoacyl-[acyl-carrier-protein] synthase (n-C14:1), EC 2.3.1.179, 2.3.1.41
   H+ + Malonyl-acyl-carrierprotein- + cis-dodec-5-enoyl-[acyl-carrier protein] => CO2 + ACP + 3-oxo-cis-myristol-7-eoyl-[acyl-carrier protein]  (cytosol)
   Genes: OCPOBL_03330

19. enoyl-[acyl-carrier-protein] reductase (NADH) (n-C14:1), EC 1.3.1.9
   H+ + NADH + trans-3-cis-7-myristoleoyl-[acyl-carrier protein] <=> NAD + Tetradecenoyl-ACP  (cytosol)
   Genes: OCPOBL_12825

20. 3-oxoacyl-[acyl-carrier-protein] synthase (n-C16:1), EC 2.3.1.179, 2.3.1.41
   H+ + Malonyl-acyl-carrierprotein- + Tetradecenoyl-ACP => CO2 + ACP + 3-oxo-cis-palm-9-eoyl-[acyl-carrier protein]  (cytosol)
   Genes: OCPOBL_03330

21. trans hexadecenoyl-[acp] reductase, EC 1.3.1.9
   H+ + NADH + (2E)-Hexadecenoyl-[acp] => NAD + Palmitoyl-ACP  (cytosol)
   Genes: OCPOBL_12825

22. 3-oxoacyl-[acyl-carrier-protein] synthase (n-C18:0), EC 2.3.1.179, 2.3.1.41
   H+ + Malonyl-acyl-carrierprotein- + Palmitoyl-ACP => CO2 + ACP + 3-Oxooctadecanoyl-[acyl-carrier protein]  (cytosol)
   Genes: OCPOBL_03330

23. enoyl-[acyl-carrier-protein] reductase (NADH) (n-C16:1), EC 1.3.1.9
   H+ + NADH + trans-3-cis-9-palmitoleoyl-[acyl-carrier protein] <=> NAD + Hexadecenoyl-ACP  (cytosol)
   Genes: OCPOBL_12825

24. 3-oxoacyl-[acyl-carrier-protein] synthase (n-C18:1), EC 2.3.1.179, 2.3.1.41
   H+ + Malonyl-acyl-carrierprotein- + Hexadecenoyl-ACP => CO2 + ACP + 3-oxo-cis-vacc-11-enoyl-[acyl-carrier protein]  (cytosol)
   Genes: OCPOBL_03330

25. enoyl-[acyl-carrier-protein] reductase (NADH) (n-C18:1), EC 1.3.1.9
   H+ + NADH + trans-3-cis-11-vacceoyl-[acyl-carrier protein] <=> NAD + Octadecenoyl-ACP  (cytosol)
   Genes: OCPOBL_12825

26. b-ketoacyl synthetase (Iso-C14:0), EC 2.3.1.179, 2.3.1.41
   12 H+ + 8 NADPH + 4 Malonyl-acyl-carrierprotein- + Iso-C6:0 ACP => 4 CO2 + 4 H2O + 8 NADP + 4 ACP + Iso-C14:0 ACP  (cytosol)
   Genes: OCPOBL_03330

27. b-ketoacyl synthetase (Iso-C15:0), EC 2.3.1.179, 2.3.1.41
   12 H+ + 8 NADPH + 4 Malonyl-acyl-carrierprotein- + Iso-C7:0 ACP => 4 CO2 + 4 H2O + 8 NADP + 4 ACP + iso-C15:0 ACP  (cytosol)
   Genes: OCPOBL_03330

28. b-ketoacyl synthetase (C15:0), EC 2.3.1.179, 2.3.1.41
   15 H+ + 10 NADPH + 5 Malonyl-acyl-carrierprotein- + Fatty Acid (n-C5:0 ACP) => 5 CO2 + 5 H2O + 10 NADP + 5 ACP + pentadecanoyl-ACP (n-C15:0ACP)  (cytosol)
   Genes: OCPOBL_03330

29. b-ketoacyl synthetase (Iso-C16:0), EC 2.3.1.179, 2.3.1.41
   15 H+ + 10 NADPH + 5 Malonyl-acyl-carrierprotein- + Iso-C6:0 ACP => 5 CO2 + 5 H2O + 10 NADP + 5 ACP + Iso-C16:0 ACP  (cytosol)
   Genes: OCPOBL_03330

30. b-ketoacyl synthetase (C17:0), EC 2.3.1.179, 2.3.1.41
   18 H+ + 12 NADPH + 6 Malonyl-acyl-carrierprotein- + Fatty Acid (n-C5:0 ACP) => 6 CO2 + 6 H2O + 12 NADP + 6 ACP + heptadecanoyl-ACP (n-C17:0ACP)  (cytosol)
   Genes: OCPOBL_03330

31. MALONYL-ACPDECARBOX-RXN, EC 2.3.1.179, 2.3.1.41
   H+ + Malonyl-acyl-carrierprotein- => CO2 + Acetyl-ACP  (cytosol)
   Genes: OCPOBL_03330

32. Acyl-[acyl-carrier-protein]:malonyl-[acyl-carrier-protein] C-acyltransferase (decarboxylating), EC 2.3.1.179, 2.3.1.41
   H+ + Malonyl-acyl-carrierprotein- + Acetyl-ACP => CO2 + ACP + Acetoacetyl-ACP  (cytosol)
   Genes: OCPOBL_03330 or OCPOBL_12785

Subsystem: oleate biosynthesis IV (anaerobic)